A KEGG organism pathway
Organism: Streptococcus pyogenes HSC5 (serotype M14) (Prokaryotes > Bacteria > Bacilli > Streptococcus)
Derived from the reference map by orthology, which does not show that the pathway is active here.
Only part of this genome's gene assignments is listed here.

Reactions
- trans-3-Chloro-2-propene-1-ol => trans-3-Chloroallyl aldehyde. trans-3-Chloro-2-propene-1-ol + NAD+ <=> trans-3-Chloroallyl aldehyde + NADH + H+ (R05233, EC 1.1.1.1). Catalysed by acetaldehyde dehydrogenase / alcohol dehydrogenase: L897_00365; alcohol dehydrogenase, propanol-preferring: L897_00370.
- cis-3-Chloro-2-propene-1-ol => cis-3-Chloroallyl aldehyde. cis-3-Chloro-2-propene-1-ol + NAD+ <=> cis-3-Chloroallyl aldehyde + NADH + H+ (R05234, EC 1.1.1.1). Catalysed by acetaldehyde dehydrogenase / alcohol dehydrogenase: L897_00365; alcohol dehydrogenase, propanol-preferring: L897_00370.

The pathway described above: Chloroalkane and chloroalkene degradation - Streptococcus pyogenes HSC5 (serotype M14)
KEGG pathway spyh00625
Class: Metabolism > Xenobiotics biodegradation and metabolism
